One subsystem of MD3 (SystemsBioinformatics/pub-data), a genome-scale metabolic model of Lactiplantibacillus plantarum WCFS1: 6 reactions and 8 genes.

1. Fructose-1-phosphate kinase, EC 2.7.1.56
   ATP + D-Fructose 1-phosphate -> ADP + D-Fructose 1,6-bisphosphate + H+  (cytosol)
   Genes: lp_2096 [lp_2096_LLMG_RS07905]

2. Fructose-bisphosphate aldolase, EC 4.1.2.13
   D-Fructose 1,6-bisphosphate <-> Dihydroxyacetone phosphate + Glyceraldehyde 3-phosphate  (cytosol)
   Genes: lp_0330 [lp_0330_LLMG_RS10835]

3. Glyceraldehyde-3-phosphate dehydrogenase, EC 1.2.1.12, 1.2.1.59
   Glyceraldehyde 3-phosphate + NAD+ + Phosphate <-> 3-Phospho-D-glyceroyl phosphate + H+ + NADH  (cytosol)
   Genes: lp_0789 [lp_0789_LLMG_RS12755]

4. Phosphoglycerate mutase, EC 5.4.2.1, 5.4.2.11, 5.4.2.12
   D-Glycerate 2-phosphate <-> 3-Phospho-D-glycerate  (cytosol)
   Genes: lp_2170 [lp_2170_LLMG_RS09625] or lp_0900 [lp_0900_LLMG_RS07955] or lp_3170 [lp_3170_LLMG_RS01830]

5. Glucose-6-phosphate isomerase, EC 5.3.1.9
   D-Glucose 6-phosphate <-> D-Fructose 6-phosphate  (cytosol)
   Genes: lp_2502 [lp_2502_LLMG_RS12290]

6. Phosphofructokinase, EC 2.7.1.11
   ATP + D-Fructose 6-phosphate -> ADP + D-Fructose 1,6-bisphosphate + H+  (cytosol)
   Genes: lp_1898 [lp_1898_LLMG_RS05680]

Genes: lp_2096, lp_2170, lp_0900, lp_3170, lp_0789, lp_1898, lp_0330, lp_2502

Subsystem: GlycolysisGluconeogenesis